AGORA2 Streptococcus infantis X: Valine, leucine, and isoleucine metabolism
Organism: Streptococcus infantis X
24 reactions and 18 genes.

1. dihydroxy-acid dehydratase (2,3-dihydroxy-3-methylbutanoate) (DHAD1), EC 4.2.1.9
   (R)-2,3-Dihydroxy-3-methylbutanoate → 3-methyl-2-oxobutanoate + Water  (cytosol)
   Genes: 997830.4.1467.peg
   MetaNetX MNXR68691

2. 3-methyl-2-oxobutanoate synthase (3MOBS), EC 2.3.3.13, 4.1.3.12
   3-Carboxy-3-hydroxy-4-methylpentanoate + Coenzyme A + proton ⇌ 3-methyl-2-oxobutanoate + Acetyl-CoA + Water  (cytosol)
   Genes: 997830.4.918.peg or 997830.4.919.peg
   MetaNetX MNXR3135

3. Valine Transaminase (VALTA), EC 2.6.1.42, 2.6.1.6
   2-Oxoglutarate + L-valine ⇌ 3-methyl-2-oxobutanoate + L-glutamate  (cytosol)
   Genes: 997830.4.1687_18.peg
   KEGG R01214; MetaNetX MNXR96230

4. Isoleucine Transaminase (ILETA), EC 2.6.1.42
   2-Oxoglutarate + L-isoleucine ⇌ 3-methyl-2-oxopentanoate + L-glutamate  (cytosol)
   Genes: 997830.4.1687_18.peg
   Rhea 24804; KEGG R02199; MetaNetX MNXR96228

5. 2-oxoisovalerate dehydrogenase (acylating; 3-methyl-2-oxopentanoate) (OIVD3), EC 1.2.1.25
   3-methyl-2-oxopentanoate + Coenzyme A + Nicotinamide adenine dinucleotide → 2-methylbutanoyl-CoA(4-) + Carbon dioxide + Nicotinamide adenine dinucleotide - reduced  (cytosol)
   MetaNetX MNXR79602

6. Leucine Transaminase (LEUTA), EC 2.6.1.42, 2.6.1.6, 2.6.1.67
   2-Oxoglutarate + L-leucine ⇌ 4-methyl-2-oxopentanoate + L-glutamate  (cytosol)
   Genes: 997830.4.1687_18.peg
   Rhea 18324; KEGG R01090; MetaNetX MNXR96229

7. 2-oxoisovalerate dehydrogenase (acylating; 4-methyl-2-oxopentaoate) (OIVD1r), EC 1.2.1.25
   4-methyl-2-oxopentanoate + Coenzyme A + Nicotinamide adenine dinucleotide ⇌ Carbon dioxide + Isovaleryl-CoA + Nicotinamide adenine dinucleotide - reduced  (cytosol)
   MetaNetX MNXR3955

8. (2R,3S)-3-methylmalate:NAD+ oxidoreductase (IPMD2)
   D-erythro-3-Methylmalate + Nicotinamide adenine dinucleotide → 2-Oxobutanoate + Carbon dioxide + Nicotinamide adenine dinucleotide - reduced  (cytosol)
   Genes: 997830.4.917.peg

9. (S)-2-Aceto-2-hydroxybutanoate pyruvate-lyase (carboxylating) (ACHBPL), EC 2.2.1.6
   2-Oxobutanoate + Hydroxy ethyl Thiamin diphosphate ⇌ (S)-2-Aceto-2-hydroxybutanoate + Thiamine diphosphate  (cytosol)
   Genes: 997830.4.254_6.peg or 997830.4.255_7.peg
   MetaNetX MNXR79679

10. (S)-2-Aceto-2-hydroxybutanoate isomerase (2AHBUTI), EC 1.1.1.86, 5.4.99.3
   (S)-2-Aceto-2-hydroxybutanoate ⇌ (R)-3-Hydroxy-3-methyl-2-oxopentanoate  (cytosol)
   Genes: (HMPREF1124_RS04300 or WP_006151689.1) or (HMPREF1124_RS04300 or WP_006151689.1)
   MetaNetX MNXR76597

11. (R)-2,3-Dihydroxy-3-methylpentanoate:NADP+ oxidoreductase (23DHMPO), EC 1.1.1.86
   (R)-2,3-Dihydroxy-3-methylpentanoate + Nicotinamide adenine dinucleotide phosphate ⇌ (R)-3-Hydroxy-3-methyl-2-oxopentanoate + proton + Nicotinamide adenine dinucleotide phosphate - reduced  (cytosol)
   Genes: (WP_006151689.1 or HMPREF1124_RS04300) or (WP_006151689.1 or HMPREF1124_RS04300)
   MetaNetX MNXR83171

12. ketol-acid reductoisomerase (2-Acetolactate) (KARA2), EC 1.1.1.86
   (S)-2-Aceto-2-hydroxybutanoate + proton + Nicotinamide adenine dinucleotide phosphate - reduced ⇌ (R)-2,3-Dihydroxy-3-methylpentanoate + Nicotinamide adenine dinucleotide phosphate  (cytosol)
   Genes: 997830.4.256.peg or 997830.4.257.peg

13. Dihydroxy-acid dehydratase (2,3-dihydroxy-3-methylpentanoate) (DHAD2), EC 4.2.1.9
   (R)-2,3-Dihydroxy-3-methylpentanoate → 3-methyl-2-oxopentanoate + Water  (cytosol)
   Genes: 997830.4.1467.peg
   MetaNetX MNXR79704

14. pyruvatethiamin diphosphate acetaldehydetransferase (ACLS_a), EC 2.2.1.6
   proton + Pyruvate + Thiamine diphosphate → Carbon dioxide + Hydroxy ethyl Thiamin diphosphate  (cytosol)
   Genes: ((HMPREF1124_RS04295 or WP_006151394.1) and HMPREF1124_RS04290) or WP_006152123.1
   MetaNetX MNXR73600

15. 2-Acetolactate pyruvate-lyase (carboxylating) (ACLS_b), EC 2.2.1.6
   (S)-2-Acetolactate + Thiamine diphosphate ⇌ Hydroxy ethyl Thiamin diphosphate + Pyruvate  (cytosol)
   Genes: 997830.4.254_6.peg or 997830.4.255_7.peg
   MetaNetX MNXR70454

16. acetolactate synthase (ACLS), EC 2.2.1.6
   proton + 2 Pyruvate → (S)-2-Acetolactate + Carbon dioxide  (cytosol)
   Genes: WP_006152123.1
   MetaNetX MNXR68259

17. (S)-2-Acetolactate isomerase (ALACI), EC 5.4.99.3, 1.1.1.86
   (S)-2-Acetolactate ⇌ 2-Oxo-3-hydroxyisovalerate  (cytosol)
   Genes: 997830.4.256.peg or 997830.4.257.peg
   MetaNetX MNXR74397

18. ketol-acid reductoisomerase (2,3-dihydroxy-3-methylbutanoate) (KARA3), EC 1.1.1.86
   (R)-2,3-Dihydroxy-3-methylbutanoate + Nicotinamide adenine dinucleotide phosphate ⇌ 2-Oxo-3-hydroxyisovalerate + proton + Nicotinamide adenine dinucleotide phosphate - reduced  (cytosol)
   Genes: 997830.4.256.peg or 997830.4.257.peg
   MetaNetX MNXR74267

19. ketol-acid reductoisomerase (2,3-dihydroxy-3-methylbutanoate) (KARA1), EC 1.1.1.86
   (R)-2,3-Dihydroxy-3-methylbutanoate + Nicotinamide adenine dinucleotide phosphate ⇌ (S)-2-Acetolactate + proton + Nicotinamide adenine dinucleotide phosphate - reduced  (cytosol)
   Genes: 997830.4.256.peg or 997830.4.257.peg
   MetaNetX MNXR69294

20. 3-isopropylmalate dehydrogenase (EC 1.1.1.85) (IPMDr)
   3-Carboxy-2-hydroxy-4-methylpentanoate + Nicotinamide adenine dinucleotide ⇌ 3-Carboxy-4-methyl-2-oxopentanoate + proton + Nicotinamide adenine dinucleotide - reduced  (cytosol)
   Genes: 997830.4.917.peg
   MetaNetX MNXR3132

21. 2-Oxo-4-methyl-3-carboxypentanoate decarboxylation (OMCDC), EC 1.1.1.85
   3-Carboxy-4-methyl-2-oxopentanoate + proton → 4-methyl-2-oxopentanoate + Carbon dioxide  (cytosol)
   MetaNetX MNXR3962

22. 3-isopropylmalate dehydratase (IPPMIa), EC 4.2.1.33
   3-Carboxy-2-hydroxy-4-methylpentanoate ⇌ 2-Isopropylmaleate + Water  (cytosol)
   Genes: 997830.4.914_16.peg or 997830.4.915_15.peg
   MetaNetX MNXR3134

23. 2-isopropylmalate hydratase (IPPMIb), EC 4.2.1.33
   2-Isopropylmaleate + Water ⇌ 3-Carboxy-3-hydroxy-4-methylpentanoate  (cytosol)
   Genes: 997830.4.914_16.peg or 997830.4.915_15.peg
   MetaNetX MNXR3133

24. (2R,3S)-2-methylmalyl-CoA hydro-lyase (2-methylfumaryl-CoA-forming) (MMCOAHL)
   L-erythro-3-Methylmalyl-CoA ⇌ Water + proton + Mesaconyl-CoA  (cytosol)
   Genes: WP_025170321.1